One subsystem of Gut microbiome atlas model msp_0273, a genome-scale metabolic model of [Clostridium] sp. CAG:510 (metagenomic species pangenome msp_0273): 15 reactions.
The model file names no subsystems; reactions are grouped by the subsystem or pathway that their identifiers have in BiGG, VMH, KEGG or MetaCyc, so a group may be only a fragment of its pathway.

reaction | equation | compartment | EC | gene rule | PMID
ATP:NAD+ 2'-phosphotransferase | ATP + NAD -> NADP + ADP | cytosol | 2.7.1.23 | - | -
ATP:nicotinamide-nucleotide adenylyltransferase | ATP + Nicotinamide ribonucleotide <-> NAD + PPi | cytosol | 2.7.7.1, 2.7.7.18 | - | -
Nicotinamide-D-ribonucleotide amidohydrolase | H2O + Nicotinamide ribonucleotide -> NH3 + Nicotinate ribonucleotide | cytosol | 3.5.1.42 | - | -
Nicotinate D-ribonucleotide:pyrophosphate phosphoribosyltransferase | PPi + Nicotinate ribonucleotide <-> H+ + PRPP + Niacin | cytosol | 2.4.2.11 | - | -
Nicotinate-nucleotide:pyrophosphate phosphoribosyltransferase | CO2 + PPi + Nicotinate ribonucleotide <-> 2 H+ + PRPP + Quinolinate | cytosol | 2.4.2.19 | - | -
Nicotinate D-ribonucleoside:orthophosphate ribosyltransferase | Phosphate + Nicotinate D-ribonucleoside <-> Niacin + Ribose 1-phosphate | cytosol | 2.4.2.1 | - | -
N-Ribosylnicotinamide:orthophosphate ribosyltransferase | Phosphate + N-Ribosylnicotinamide <-> Nicotinamide + Ribose 1-phosphate | cytosol | 2.4.2.1 | - | -
Nicotinamide amidohydrolase | H2O + Nicotinamide -> NH3 + Niacin | cytosol | 3.5.1.19 | - | -
ATP:nicotinamide-nucleotide adenylyltransferase | ATP + Nicotinate ribonucleotide <-> PPi + Deamido-NAD | cytosol | 2.7.7.1, 2.7.7.18 | - | -
Deamido-NAD+:L-glutamine amido-ligase (AMP-forming) | H2O + ATP + L-Glutamine + Deamido-NAD -> NAD + PPi + AMP + L-Glutamate | cytosol | 6.3.5.1 | - | -
Nicotinate D-ribonucleotide phosphohydrolase | H2O + Nicotinate ribonucleotide -> Phosphate + H+ + Nicotinate D-ribonucleoside | cytosol | 3.1.3.5 | - | -
Nicotinamide ribonucleotide phosphohydrolase | H2O + Nicotinamide ribonucleotide -> Phosphate + H+ + N-Ribosylnicotinamide | cytosol | 3.1.3.5 | - | -
2,3-Dimethylmalate hydro-lyase | 2,3-Dimethylmalate <-> H2O + Dimethylmaleic acid | cytosol | 4.2.1.85 | - | -
quinolinate synthase | Glycerone-phosphate + Iminoaspartate -> 2 H2O + Phosphate + H+ + Quinolinate | cytosol | 2.5.1.72 | - | -
2,6-dihydroxypseudooxynicotinehydrolase | H2O + 2,6-Dihydroxypseudooxynicotine -> H+ + 2,6-Dihydroxypyridine + 4-Methylaminobutyrate | cytosol | 3.7.1.- | - | -

Subsystem: Nicotinate and nicotinamide metabolism